Phenylalanine, tyrosine and tryptophan biosynthesis in Methanosalsum zhilinae (strain DSM 4017 / NBRC 107636 / OCM 62 / WeN5)
Subsystem of Path2Models BMID000000140750, a genome-scale metabolic model of Methanosalsum zhilinae (strain DSM 4017 / NBRC 107636 / OCM 62 / WeN5). It holds 30 reactions and 43 genes.
The model assigns no subsystems; reactions are grouped by the KEGG pathway of their KEGG reaction, so a group may be only a fragment of its pathway. Arrows are two-way because the pipeline did not curate directions.

1. L-serine hydro-lyase [adding 1-C-(indol-3-yl)glycerol 3-phosphate; L-tryptophan and glyceraldehyde-3-phosphate-forming], EC 4.2.1.20
   H2O + D-glyceraldehyde 3-phosphate + L-tryptophan zwitterion ⇌ L-serine + (1S,2R)-1-C-(indol-3-yl)glycerol 3-phosphate(2-)  (intracellular)
   Genes: trpA or trpB or MZHIL_RS06885 or MetaCyc_GHPZ_563_MONOMER or MetaCyc_GHPZ_564_MONOMER or MetaCyc_GHPZ_1418_MONOMER

2. (1S,2R)-1-C-(indol-3-yl)glycerol 3-phosphate D-glyceraldehyde-3-phosphate-lyase, EC 4.1.2.8, 4.2.1.20
   indole + D-glyceraldehyde 3-phosphate ⇌ (1S,2R)-1-C-(indol-3-yl)glycerol 3-phosphate(2-)  (intracellular)
   Genes: trpA or MetaCyc_GHPZ_563_MONOMER or MetaCyc_GHPZ_564_MONOMER or MetaCyc_GHPZ_1418_MONOMER

3. 1-(2-Carboxyphenylamino)-1-deoxy-D-ribulose-5-phosphate carboxy-lyase(cyclizing), EC 4.1.1.48
   H(+) + 1-(2-carboxylatophenylamino)-1-deoxy-D-ribulose 5-phosphate(3-) ⇌ CO(2) + H2O + (1S,2R)-1-C-(indol-3-yl)glycerol 3-phosphate(2-)  (intracellular)
   Genes: MZHIL_RS02780 or MetaCyc_GHPZ_566_MONOMER

4. prephenate hydro-lyase (decarboxylating; phenylpyruvate-forming), EC 1.3.1.12, 4.2.1.51, 4.2.1.91
   H(+) + prephenate ⇌ CO(2) + H2O + keto-phenylpyruvate  (intracellular)
   Genes: pheA or MetaCyc_GHPZ_669_MONOMER

5. L-arogenate hydro-lyase (decarboxylating; L-phenylalanine-forming), EC 4.2.1.51, 4.2.1.91
   H(+) + L-arogenate(1-) ⇌ CO(2) + H2O + L-phenylalanine  (intracellular)
   Genes: pheA

6. Prephenate:NAD+ oxidoreductase(decarboxylating), EC 1.3.1.12, 1.3.1.43, 1.3.1.52
   prephenate + NAD(+) ⇌ NADH(2-) + CO(2) + 3-(4-hydroxyphenyl)pyruvate  (intracellular)
   Genes: MZHIL_RS01390 or MetaCyc_GHPZ_281_MONOMER

7. L-tyrosine:2-oxoglutarate aminotransferase, EC 2.6.1.1, 2.6.1.5, 2.6.1.57, 2.6.1.9
   2-oxoglutarate + L-tyrosine zwitterion ⇌ 3-(4-hydroxyphenyl)pyruvate + L-glutamate  (intracellular)
   Genes: MZHIL_RS04525 or MZHIL_RS09645 or hisC

8. Prephenate:NADP+ oxidoreductase(decarboxylating), EC 1.3.1.13, 1.3.1.43
   CO(2) + 3-(4-hydroxyphenyl)pyruvate + NADPH ⇌ NADP(+) + prephenate  (intracellular)
   Genes: MZHIL_RS01390 or MetaCyc_GHPZ_281_MONOMER

9. Shikimate:NADP+ 3-oxidoreductase, EC 1.1.1.25, 1.1.1.282
   H(+) + NADPH + 3-Dehydroshikimate ⇌ NADP(+) + shikimate  (intracellular)
   Genes: aroE or MetaCyc_GHPZ_282_MONOMER

10. ATP:shikimate 3-phosphotransferase, EC 2.7.1.71
   H(+) + 3-phosphoshikimate + ADP ⇌ ATP + shikimate  (intracellular)
   Genes: MZHIL_RS02075 or MZHIL_RS06395 or MetaCyc_GHPZ_425_MONOMER or MetaCyc_GHPZ_1314_MONOMER

11. Shikimate:pyrroloquinoline-quinone 3-oxidoreductase, EC 1.1.5.8, 1.1.99.25
   3-Dehydroshikimate + pyrroloquinoline quinol(3-) ⇌ pyrroloquinoline quinone + shikimate  (intracellular)
   Genes: aroE

12. shikimate:NAD+ 3-oxidoreductase, EC 1.1.1.-, 1.1.1.25, 1.1.1.282
   H(+) + NADH(2-) + 3-Dehydroshikimate ⇌ shikimate + NAD(+)  (intracellular)
   Genes: aroE

13. R08569, EC 1.4.1.-, 1.4.1.24
   H2O + 2-amino-2,3,7-trideoxy-D-lyxo-hept-6-ulosonate + NAD(+) ⇌ H(+) + NADH(2-) + NH4(+) + (-)-3-dehydroquinate  (intracellular)
   Genes: MZHIL_RS01405

14. 3-Dehydroquinate hydro-lyase, EC 4.2.1.10
   H2O + 3-Dehydroshikimate ⇌ (-)-3-dehydroquinate  (intracellular)
   Genes: aroD or MetaCyc_GHPZ_283_MONOMER

15. 2-Dehydro-3-deoxy-D-arabino-heptonate 7-phosphate phosphate-lyase (cyclyzing), EC 4.2.3.4, 4.6.1.3
   (-)-3-dehydroquinate + phosphate ⇌ 7-phospho-2-dehydro-3-deoxy-D-arabino-heptonate  (intracellular)
   Genes: MetaCyc_GHPZ_284_MONOMER

16. L-phenylalanine:NAD+ oxidoreductase (deaminating), EC 1.4.1.20, 1.4.1.9
   H2O + NAD(+) + L-phenylalanine ⇌ H(+) + NADH(2-) + NH4(+) + keto-phenylpyruvate  (intracellular)
   Genes: MZHIL_RS04525 or hisC or MZHIL_RS09645

17. chorismate pyruvate-lyase (amino-accepting; anthranilate-forming), EC 4.1.3.27
   H(+) + anthranilate + H2O + pyruvate ⇌ NH4(+) + chorismate(2-)  (intracellular)
   Genes: MZHIL_RS00910 or trpE

18. 5-O-(1-Carboxyvinyl)-3-phosphoshikimate phosphate-lyase (chorismate-forming), EC 4.2.3.5
   chorismate(2-) + phosphate ⇌ 5-O-(1-carboxylatovinyl)-3-phosphonatoshikimate  (intracellular)
   Genes: aroC or MetaCyc_GHPZ_1157_MONOMER

19. Phosphoenolpyruvate:3-phosphoshikimate 5-O-(1-carboxyvinyl)-transferase, EC 2.5.1.19
   3-phosphoshikimate + phosphoenolpyruvate ⇌ 5-O-(1-carboxylatovinyl)-3-phosphonatoshikimate + phosphate  (intracellular)
   Genes: aroA or MetaCyc_GHPZ_893_MONOMER

20. Chorismate pyruvate-lyase (amino-accepting), EC 4.1.3.27
   H(+) + anthranilate + pyruvate + L-glutamate ⇌ chorismate(2-) + L-glutamine zwitterion  (intracellular)
   Genes: MZHIL_RS00910 or trpE or MetaCyc_GHPZ_184_MONOMER or MetaCyc_GHPZ_185_MONOMER

21. Chorismate pyruvatemutase, EC 5.4.99.5
   chorismate(2-) ⇌ prephenate  (intracellular)
   Genes: MZHIL_RS06400 or MetaCyc_GHPZ_1315_MONOMER

22. L-Phenylalanine:oxygen oxidoreductase (deaminating), EC 1.4.3.2
   H2O + dioxygen + L-phenylalanine ⇌ NH4(+) + keto-phenylpyruvate + hydrogen peroxide  (intracellular)
   Genes: MZHIL_RS04525 or hisC or MZHIL_RS09645

23. L-Tyrosine:oxygen oxidoreductase (deaminating), EC 1.4.3.2
   H(+) + H2O + dioxygen + L-tyrosine zwitterion ⇌ H(+) + NH4(+) + 3-(4-hydroxyphenyl)pyruvate + hydrogen peroxide  (intracellular)
   Genes: MZHIL_RS04525 or hisC or MZHIL_RS09645

24. L-tyrosine:pyruvate aminotransferase, EC 2.6.1.58
   pyruvate + L-tyrosine zwitterion ⇌ 3-(4-hydroxyphenyl)pyruvate + L-alanine zwitterion  (intracellular)
   Genes: MZHIL_RS04525 or hisC or MZHIL_RS09645

25. L-phenylalanine:pyruvate aminotransferase, EC 2.6.1.58
   pyruvate + L-phenylalanine ⇌ keto-phenylpyruvate + L-alanine zwitterion  (intracellular)
   Genes: MZHIL_RS04525 or hisC or MZHIL_RS09645

26. L-Phenylalanine:2-oxoglutarate aminotransferase, EC 2.6.1.1, 2.6.1.24, 2.6.1.42, 2.6.1.5, 2.6.1.57, 2.6.1.58, 2.6.1.60, 2.6.1.7, 2.6.1.9
   2-oxoglutarate + L-phenylalanine ⇌ keto-phenylpyruvate + L-glutamate  (intracellular)
   Genes: hisC or MZHIL_RS04525 or MZHIL_RS09645 or MetaCyc_GHPZ_925_MONOMER or MetaCyc_GHPZ_1433_MONOMER

27. L-serine hydro-lyase (adding indole; L-tryptophan-forming), EC 4.2.1.122, 4.2.1.20
   H2O + L-tryptophan zwitterion ⇌ indole + L-serine  (intracellular)
   Genes: trpB or MZHIL_RS06885 or trpA or MetaCyc_GHPZ_563_MONOMER or MetaCyc_GHPZ_564_MONOMER or MetaCyc_GHPZ_1418_MONOMER

28. N-(5-Phospho-D-ribosyl)anthranilate:pyrophosphate phosphoribosyl-transferase, EC 2.4.2.18
   anthranilate + 5-phosphoribosyl diphosphate ⇌ diphosphate(3-) + N-(5-phosphonato-beta-D-ribosyl)anthranilate  (intracellular)
   Genes: trpD or MetaCyc_GHPZ_187_MONOMER

29. N-(5-Phospho-beta-D-ribosyl)anthranilate ketol-isomerase, EC 5.3.1.24
   N-(5-phosphonato-beta-D-ribosyl)anthranilate ⇌ 1-(2-carboxylatophenylamino)-1-deoxy-D-ribulose 5-phosphate(3-)  (intracellular)
   Genes: MZHIL_RS00920 or MetaCyc_GHPZ_186_MONOMER

30. R08568, EC 2.2.1.10
   2-amino-2,3,7-trideoxy-D-lyxo-hept-6-ulosonate + 2,3-dioxopropyl phosphate ⇌ 1-deoxy-D-threo-hexo-2,5-diulose 6-phosphate + L-aspartate 4-semialdehyde  (intracellular)
   Genes: MZHIL_RS01340 or MZHIL_RS01410

Genes: trpA, trpB, MZHIL_RS06885, MetaCyc_GHPZ_563_MONOMER, MetaCyc_GHPZ_564_MONOMER, MetaCyc_GHPZ_1418_MONOMER, MZHIL_RS04525, MZHIL_RS09645, hisC, MetaCyc_GHPZ_925_MONOMER, MetaCyc_GHPZ_1433_MONOMER, aroC, MetaCyc_GHPZ_1157_MONOMER, MZHIL_RS02780, MetaCyc_GHPZ_566_MONOMER, MZHIL_RS00920, MetaCyc_GHPZ_186_MONOMER, trpD, MetaCyc_GHPZ_187_MONOMER, MZHIL_RS00910, trpE, MetaCyc_GHPZ_184_MONOMER, MetaCyc_GHPZ_185_MONOMER, MZHIL_RS06400, MetaCyc_GHPZ_1315_MONOMER, pheA, MetaCyc_GHPZ_669_MONOMER, MZHIL_RS01390, MetaCyc_GHPZ_281_MONOMER, aroA, MetaCyc_GHPZ_893_MONOMER, MZHIL_RS02075, MZHIL_RS06395, MetaCyc_GHPZ_425_MONOMER, MetaCyc_GHPZ_1314_MONOMER, aroE, MetaCyc_GHPZ_282_MONOMER, aroD, MetaCyc_GHPZ_283_MONOMER, MZHIL_RS01405, MZHIL_RS01340, MZHIL_RS01410, MetaCyc_GHPZ_284_MONOMER